Cardiolipin Biosynthesis CL(8:0/19:0/19:0/i-21:0) (SMP0245233)

Organism: Homo sapiens
Category: Metabolite Pathway / Metabolic

Description
Cardiolipin (CL) is an important component of the inner mitochondrial membrane where it constitutes about 20% of the total lipid composition. It is essential for the optimal function of numerous enzymes that are involved in mitochondrial energy metabolism (Wikipedia). Cardiolipin biosynthesis occurs mainly in the mitochondria, but there also exists an alternative synthesis route for CDP-diacylglycerol that takes place in the endoplasmic reticulum. This second route may supplement this pathway. All membrane-localized enzymes are coloured dark green in the image. First, dihydroxyacetone phosphate (or glycerone phosphate) from glycolysis is used by the cytosolic enzyme glycerol-3-phosphate dehydrogenase [NAD(+)] to synthesize sn-glycerol 3-phosphate. Second, the mitochondrial outer membrane enzyme glycerol-3-phosphate acyltransferase esterifies an acyl-group to the sn-1 position of sn-glycerol 3-phosphate to form 1-acyl-sn-glycerol 3-phosphate (lysophosphatidic acid or LPA). Third, the enzyme 1-acyl-sn-glycerol-3-phosphate acyltransferase converts LPA into phosphatidic acid (PA or 1,2-diacyl-sn-glycerol 3-phosphate) by esterifying an acyl-group to the sn-2 position of the glycerol backbone. PA is then transferred to the inner mitochondrial membrane to continue cardiolipin synthesis. Fourth, magnesium-dependent phosphatidate cytidylyltransferase catalyzes the conversion of PA into CDP-diacylglycerol. Fifth, CDP-diacylglycerol--glycerol-3-phosphate 3-phosphatidyltransferase synthesizes phosphatidylglycerophosphate (PGP). Sixth, phosphatidylglycerophosphatase and protein-tyrosine phosphatase dephosphorylates PGP to form phosphatidylglycerol (PG). Last, cardiolipin synthase catalyzes the synthesis of cardiolipin by transferring a phosphatidyl group from a second CDP-diacylglycerol to PG. It requires a divalent metal cation cofactor.

Proteins
Glycerol-3-phosphate dehydrogenase [NAD(+)], cytoplasmic (GPD1, P21695); 1-Acyl-sn-glycerol-3-phosphate acyltransferase epsilon (AGPAT5, Q9NUQ2); Phosphatidate cytidylyltransferase 2 (CDS2, O95674); CDP-diacylglycerol--glycerol-3-phosphate 3-phosphatidyltransferase, mitochondrial (PGS1, Q32NB8); Phosphatidylglycerophosphatase and protein-tyrosine phosphatase 1 (PTPMT1, Q8WUK0); Cardiolipin synthase (CRLS1, Q9UJA2); Glycerol-3-phosphate acyltransferase

Genes in the diagram
GPAM

Metabolites
Coenzyme A; Cytidine monophosphate; Cytidine triphosphate; Dihydroxyacetone phosphate; Glycerol 3-phosphate; Hydrogen Ion; LysoPA(8:0/0:0); NAD; NADH; Nonadecanoyl-CoA; Octanoyl-CoA; PA(8:0/19:0); PG(16:0/16:0); Phosphate; Pyrophosphate; Water

Reactions among these elements
1. Dihydroxyacetone phosphate + NADH => Glycerol 3-phosphate + NAD; catalysed by Glycerol-3-phosphate dehydrogenase [NAD(+)], cytoplasmic (GPD1)
2. Octanoyl-CoA + Glycerol 3-phosphate => Coenzyme A + LysoPA(8:0/0:0); catalysed by Glycerol-3-phosphate acyltransferase (GPAM)
3. LysoPA(8:0/0:0) + Nonadecanoyl-CoA => Coenzyme A + PA(8:0/19:0); catalysed by 1-Acyl-sn-glycerol-3-phosphate acyltransferase epsilon

References
PMID 16678169, PMID 21173190, PMID 22409430, PMID 16460752, PMID 24549054, PMID 7772607, PMID 14702039, PMID 17974005